Lactobacillus salivarius strain KLF007 (Tjmoutinho/Lactobacillus): genome-scale metabolic model of Ligilactobacillus salivarius
File 1624.91.xml in the GitHub repository Tjmoutinho/Lactobacillus.

The model has 1016 reactions, 1093 metabolites and 498 genes. Metabolites by compartment: cytosol 1005, extracellular 88.
The model file names no subsystems; reactions are grouped by the subsystem or pathway that their identifiers have in BiGG, VMH, KEGG or MetaCyc, so a group may be only a fragment of its pathway.

Subsystems (reactions, genes):
- Reactions with no subsystem: 273, 205
- Transport: 95, 67
- Exchange and demand reactions: 89, 0
- Purine metabolism: 44, 34
- Pyrimidine metabolism: 39, 36
- Glycolysis / Gluconeogenesis: 22, 28
- Glycine, serine and threonine metabolism: 18, 21
- Fatty acid biosynthesis: 18, 5
- Arginine and proline metabolism: 16, 16
- Porphyrin and chlorophyll metabolism: 16, 2
- Amino sugar and nucleotide sugar metabolism: 15, 17
- Galactose metabolism: 13, 15
- Pentose phosphate pathway: 13, 16
- Cysteine and methionine metabolism: 12, 12
- Ubiquinone and other terpenoid-quinone biosynthesis: 12, 6
- Pantothenate and CoA biosynthesis: 11, 6
- Alanine, aspartate and glutamate metabolism: 11, 15
- Glycerophospholipid metabolism: 10, 10
- One carbon pool by folate: 10, 6
- Propanoate metabolism: 8, 10
- Primary bile acid biosynthesis: 8, 4
- Pyruvate metabolism: 8, 12
- Fructose and mannose metabolism: 8, 10
- Terpenoid backbone biosynthesis: 8, 8
- Nicotinate and nicotinamide metabolism: 8, 7
- Peptidoglycan biosynthesis: 7, 4
- Streptomycin biosynthesis: 7, 8
- Fatty acid elongation: 7, 1
- Lysine biosynthesis: 7, 4
- Vitamin B6 metabolism: 7, 5
- Folate biosynthesis: 7, 3
- Pentose and glucuronate interconversions: 7, 11
- Naphthalene degradation: 7, 3
- Starch and sucrose metabolism: 6, 6
- Anthocyanin biosynthesis: 6, 1
- Thiamine metabolism: 6, 5
- Geraniol degradation: 5, 3
- Glyoxylate and dicarboxylate metabolism: 5, 4
- Glutathione metabolism: 4, 5
- Phenylalanine metabolism: 4, 4
- Atrazine degradation: 4, 3
- Valine, leucine and isoleucine degradation: 4, 2
- Steroid biosynthesis: 4, 1
- Retinol metabolism: 4, 3
- Histidine metabolism: 4, 4
- Methane metabolism: 3, 5
- alpha-Linolenic acid metabolism: 3, 1
- Glycerolipid metabolism: 3, 4
- Taurine and hypotaurine metabolism: 3, 5
- Fatty Acid Degradation: 3, 3
- Carbon fixation in photosynthetic organisms: 3, 4
- D-Alanine metabolism: 3, 3
- Phenylalanine, tyrosine and tryptophan biosynthesis: 3, 3
- Drug metabolism - cytochrome P450: 3, 2
- Tryptophan metabolism: 3, 2
- D-Glutamine and D-glutamate metabolism: 3, 3
- Sphingolipid metabolism: 2, 1
- Benzoate degradation: 2, 2
- Limonene and pinene degradation: 2, 1
- glycerol-3-phosphate to cytochrome bo oxidase electron transfer: 2, 1
- beta-Alanine metabolism: 2, 3
- Ascorbate and aldarate metabolism: 2, 2
- Inositol phosphate metabolism: 2, 1
- Riboflavin metabolism: 2, 1
- Aminobenzoate degradation: 2, 2
- Ether lipid metabolism: 2, 1
- superpathway of chorismate metabolism: 2, 1
- Polycyclic aromatic hydrocarbon degradation: 2, 1
- Lysine degradation: 2, 1
- Chloroalkane and chloroalkene degradation: 2, 2
- Carotenoid biosynthesis: 2, 4
- Glycosphingolipid biosynthesis - ganglio series: 2, 2
- Drug metabolism - other enzymes: 2, 2
- Tyrosine metabolism: 2, 4
- glycine betaine biosynthesis IV (from glycine): 2, 0
- S-adenosyl-L-methionine cycle I: 1, 1
- (aminomethyl)phosphonate degradation: 1, 1
- Phosphonate and phosphinate metabolism: 1, 1
- 2-deoxy-D-glucose 6-phosphate degradation: 1, 1
- pyruvate fermentation to opines: 1, 1
- L-proline biosynthesis II (from arginine): 1, 3
- poly(ribitol phosphate) wall teichoic acid biosynthesis I (B. subtilis): 1, 1
- fructan biosynthesis: 1, 1
- glycerol degradation I: 1, 3
- citrate lyase activation: 1, 1
- Butirosin and neomycin biosynthesis: 1, 1
- Clavulanic acid biosynthesis: 1, 2
- acetyl-CoA fermentation to butanoate II: 1, 1
- Synthesis and degradation of ketone bodies: 1, 1
- Lipoic acid metabolism: 1, 1
- succinoglycan biosynthesis: 1, 1
- Flavone and flavonol biosynthesis: 1, 1
- Butanoate metabolism: 1, 1
- rubber biosynthesis: 1, 1
- Nitrogen metabolism: 1, 1
- sophoraflavanone G biosynthesis: 1, 1
- galactitol degradation: 1, 2
- glycerol degradation V: 1, 3
- heterolactic fermentation: 1, 1
- ATP biosynthesis: 1, 5
- Citrate cycle (TCA cycle): 1, 1
- Lipopolysaccharide biosynthesis: 1, 1
- superpathway of methylglyoxal degradation: 1, 2
- aerobic respiration I (cytochrome c): 1, 3
- lactose degradation II: 1, 1
- Toluene degradation: 1, 1
- Penicillin and cephalosporin biosynthesis: 1, 1
- Cyanoamino acid metabolism: 1, 1
- Selenocompound metabolism: 1, 1
- Metabolism of xenobiotics by cytochrome P450: 1, 2
- L-methionine salvage from L-homocysteine: 1, 1
- L-lysine biosynthesis V: 1, 1
- Styrene degradation: 1, 1
- C5-Branched dibasic acid metabolism: 1, 1
- sedoheptulose bisphosphate bypass: 1, 3
- Polyketide sugar unit biosynthesis: 1, 2
- pentose phosphate pathway (oxidative branch) I: 1, 1
- 2'-deoxymugineic acid phytosiderophore biosynthesis: 1, 1
- superpathway of pentose and pentitol degradation: 1, 1
- superpathway of ergosterol biosynthesis I: 1, 0
- L-leucine degradation I: 1, 0
- enterobacterial common antigen biosynthesis: 1, 0
- L-isoleucine degradation I: 1, 0

Biomass reaction GramPositiveBiomass auto biomass: 41.2914 ATP + 0.00793966 NAD + 0.00793966 NADP + 0.00793966 CoA + 0.00793966 FAD + 0.00793966 Pyridoxal phosphate + 0.00793966 S-Adenosyl-L-methionine + 0.261005 L-Glutamate + 0.00793966 Heme + 0.00793966 Mn2+ + 0.409331 Glycine + 0.00793966 Zn2+ + 0.267561 L-Alanine + 0.0424026 GTP + 0.323695 L-Lysine + 0.148326 L-Aspartate + 0.00793966 GSH + 0.00793966 Sulfate + 0.193398 L-Arginine + 0.0261242 CTP + 0.261005 L-Glutamine + 0.216753 L-Serine + 0.00793966 TPP + 0.00793966 Cu2+ + 0.113498 L-Methionine + 0.0282247 UTP + 0.00793966 Ca2+ + 0.0544956 L-Tryptophan + 0.176189 L-Phenylalanine + 41.257 H+ + 0.11104 L-Tyrosine + 0.056954 L-Cysteine + 0.00793966 Tetrahydrofolate + 0.00793966 Cl- + 0.34746 L-Leucine + 0.0180325 dATP + 0.00793966 Putrescine + 0.0819482 L-Histidine + 0.161028 L-Proline + 0.148326 L-Asparagine + 0.00793966 Co2+ + 0.307716 L-Valine + 0.186842 L-Threonine + 0.00793966 Calomide + 0.00793966 10-Formyltetrahydrofolate + 0.00793966 K+ + 0.00793966 Riboflavin + 0.00884559 dGTP + 0.00793966 Mg + 0.00793966 Spermidine + 0.270429 L-Isoleucine + 0.00793966 5-Methyltetrahydrofolate + 0.00884559 dCTP + 0.0180325 TTP + 0.00793966 Siroheme + 0.00180606 Bactoprenyl diphosphate + 0.00793966 Fe2+ + 0.00793966 fe3 + 0.00180606 tcam + 0.00793966 ACP + 0.00793966 2-Demethylmenaquinone 8 + 0.00793966 Menaquinone 8 + 0.00858713 phosphatidylethanolamine dioctadecanoyl + 0.00858713 Phosphatidylglycerol dioctadecanoyl + 0.00793966 Ubiquinone-8 + 0.00180606 Peptidoglycan polymer (n subunits) + 0.00180606 glycerol teichoic acid (n=45), linked, unsubstituted + 0.00180606 glycerol teichoic acid (n=45), linked, D-ala substituted + 0.00180606 glycerol teichoic acid (n=45), linked, glucose substituted + 0.00858713 Diisoheptadecanoylphosphatidylethanolamine + 0.00858713 Dianteisoheptadecanoylphosphatidylethanolamine + 0.00858713 Diisoheptadecanoylphosphatidylglycerol + 0.00858713 Dianteisoheptadecanoylphosphatidylglycerol + 0.00180606 Stearoyllipoteichoic acid (n=24), linked, unsubstituted + 0.00180606 Isoheptadecanoyllipoteichoic acid (n=24), linked, unsubstituted + 0.00180606 Anteisoheptadecanoyllipoteichoic acid (n=24), linked, unsubstituted + 0.00180606 Stearoyllipoteichoic acid (n=24), linked, glucose substituted + 0.00180606 Isoheptadecanoyllipoteichoic acid (n=24), linked, glucose substituted + 0.00180606 Anteisoheptadecanoyllipoteichoic acid (n=24), linked, glucose substituted + 0.00180606 Stearoyllipoteichoic acid (n=24), linked, N-acetyl-D-glucosamine + 0.00180606 Isoheptadecanoyllipoteichoic acid (n=24), linked, N-acetyl-D-glucosamine + 0.00180606 Anteisoheptadecanoyllipoteichoic acid (n=24), linked, N-acetyl-D-glucosamine + 0.00180606 Stearoyllipoteichoic acid (n=24), linked, D-alanine substituted + 0.00180606 Isoheptadecanoyllipoteichoic acid (n=24), linked, D-alanine substituted + 0.00180606 Anteisoheptadecanoyllipoteichoic acid (n=24), linked, D-alanine substituted + 0.00858713 Stearoylcardiolipin (B. subtilis) + 0.00858713 Isoheptadecanoylcardiolipin (B. subtilis) + 0.00858713 Anteisoheptadecanoylcardiolipin (B. subtilis) + Protein biosynthesis + DNA replication + RNA transcription => 45.354 H2O + 41.257 ADP + 41.2491 Phosphate + 0.184903 PPi + 0.00793966 Dimethylbenzimidazole + 0.00793966 Cobinamide + Biomass + 0.00793966 apo-ACP + 0.00722423 Peptidoglycan polymer (n-1 subunits)